Cardiolipin Biosynthesis CL(22:5(7Z,10Z,13Z,16Z,19Z)/18:2(9Z,12Z)/20:4(5Z,8Z,11Z,14Z)/22:5(4Z,7Z,10Z,13Z,16Z)) (SMP0325569)

Organism: Mus musculus
Category: Metabolite Pathway / Metabolic

Summary:
Cardiolipin (CL) is an important component of the inner mitochondrial membrane where it constitutes about 20% of the total lipid composition. It is essential for the optimal function of numerous enzymes that are involved in mitochondrial energy metabolism (Wikipedia). Cardiolipin biosynthesis occurs mainly in the mitochondria, but there also exists an alternative synthesis route for CDP-diacylglycerol that takes place in the endoplasmic reticulum. This second route may supplement this pathway. All membrane-localized enzymes are coloured dark green in the image. First, dihydroxyacetone phosphate (or glycerone phosphate) from glycolysis is used by the cytosolic enzyme glycerol-3-phosphate dehydrogenase [NAD(+)] to synthesize sn-glycerol 3-phosphate. Second, the mitochondrial outer membrane enzyme glycerol-3-phosphate acyltransferase esterifies an acyl-group to the sn-1 position of sn-glycerol 3-phosphate to form 1-acyl-sn-glycerol 3-phosphate (lysophosphatidic acid or LPA). Third, the enzyme 1-acyl-sn-glycerol-3-phosphate acyltransferase converts LPA into phosphatidic acid (PA or 1,2-diacyl-sn-glycerol 3-phosphate) by esterifying an acyl-group to the sn-2 position of the glycerol backbone. PA is then transferred to the inner mitochondrial membrane to continue cardiolipin synthesis. Fourth, magnesium-dependent phosphatidate cytidylyltransferase catalyzes the conversion of PA into CDP-diacylglycerol. Fifth, CDP-diacylglycerol--glycerol-3-phosphate 3-phosphatidyltransferase synthesizes phosphatidylglycerophosphate (PGP). Sixth, phosphatidylglycerophosphatase and protein-tyrosine phosphatase dephosphorylates PGP to form phosphatidylglycerol (PG). Last, cardiolipin synthase catalyzes the synthesis of cardiolipin by transferring a phosphatidyl group from a second CDP-diacylglycerol to PG. It requires a divalent metal cation cofactor.

References:
PMID 3027100, PMID 3755721, PMID 3015943, PMID 1721057, PMID 16682971, PMID 16141072